Keratan sulfate degradation in Mus musculus (part 2 of 2)
Subsystem of Mus musculus (SchroederLabWSU/ecMMU1868-TPS), a genome-scale metabolic model of Mus musculus. It holds 157 reactions and 11 genes.

79. Beta-N-acetylhexosaminidase, lysosomal
   H2O [lysosome] + Keratan Sulfate I, Degradation Product 19 [lysosome] + 6.32164 prot_Q3THQ0 [cytoplasm] => N-Acetyl-D-Glucosamine [lysosome] + Keratan Sulfate I, Degradation Product 20 [lysosome]
   Genes: Hexa
   MetaNetX MNXR101813

80. Beta-N-acetylhexosaminidase, lysosomal
   H2O [lysosome] + Keratan Sulfate I, Degradation Product 19 [lysosome] + 6.38221 prot_Q3TXR9 [cytoplasm] => N-Acetyl-D-Glucosamine [lysosome] + Keratan Sulfate I, Degradation Product 20 [lysosome]
   Genes: Hexb
   MetaNetX MNXR101813

81. N-acetylglucosamine-6-sulfatase, lysosomal (reversible)
   H+ [lysosome] + Keratan Sulfate I, Degradation Product 22 [lysosome] + 0.291515 prot_A0A1W2P6W9 [cytoplasm] + Sulfate [lysosome] => H2O [lysosome] + Keratan Sulfate I, Degradation Product 21 [lysosome]
   Genes: Gns
   MetaNetX MNXR104215

82. N-acetylglucosamine-6-sulfatase, lysosomal
   H2O [lysosome] + Keratan Sulfate I, Degradation Product 21 [lysosome] + 0.291515 prot_A0A1W2P6W9 [cytoplasm] => H+ [lysosome] + Keratan Sulfate I, Degradation Product 22 [lysosome] + Sulfate [lysosome]
   Genes: Gns
   MetaNetX MNXR104215

83. Beta-N-acetylhexosaminidase, lysosomal
   H2O [lysosome] + Keratan Sulfate I, Degradation Product 22 [lysosome] + 6.32164 prot_Q3THQ0 [cytoplasm] + 6.38221 prot_Q3TXR9 [cytoplasm] => N-Acetyl-D-Glucosamine [lysosome] + Keratan Sulfate I, Degradation Product 23 [lysosome]
   Genes: Hexa and Hexb
   MetaNetX MNXR101814

84. Beta-N-acetylhexosaminidase, lysosomal
   H2O [lysosome] + Keratan Sulfate I, Degradation Product 22 [lysosome] + 6.32164 prot_Q3THQ0 [cytoplasm] => N-Acetyl-D-Glucosamine [lysosome] + Keratan Sulfate I, Degradation Product 23 [lysosome]
   Genes: Hexa
   MetaNetX MNXR101814

85. Beta-N-acetylhexosaminidase, lysosomal
   H2O [lysosome] + Keratan Sulfate I, Degradation Product 22 [lysosome] + 6.38221 prot_Q3TXR9 [cytoplasm] => N-Acetyl-D-Glucosamine [lysosome] + Keratan Sulfate I, Degradation Product 23 [lysosome]
   Genes: Hexb
   MetaNetX MNXR101814

86. N-acetylglucosamine-6-sulfatase, lysosomal (reversible)
   H+ [lysosome] + Keratan Sulfate I, Degradation Product 25 [lysosome] + 0.291515 prot_A0A1W2P6W9 [cytoplasm] + Sulfate [lysosome] => H2O [lysosome] + Keratan Sulfate I, Degradation Product 24 [lysosome]
   Genes: Gns
   MetaNetX MNXR104216

87. N-acetylglucosamine-6-sulfatase, lysosomal
   H2O [lysosome] + Keratan Sulfate I, Degradation Product 24 [lysosome] + 0.291515 prot_A0A1W2P6W9 [cytoplasm] => H+ [lysosome] + Keratan Sulfate I, Degradation Product 25 [lysosome] + Sulfate [lysosome]
   Genes: Gns
   MetaNetX MNXR104216

88. Beta-N-acetylhexosaminidase, lysosomal
   H2O [lysosome] + Keratan Sulfate I, Degradation Product 25 [lysosome] + 6.32164 prot_Q3THQ0 [cytoplasm] + 6.38221 prot_Q3TXR9 [cytoplasm] => N-Acetyl-D-Glucosamine [lysosome] + Keratan Sulfate I, Degradation Product 26 [lysosome]
   Genes: Hexa and Hexb
   MetaNetX MNXR101815

89. Beta-N-acetylhexosaminidase, lysosomal
   H2O [lysosome] + Keratan Sulfate I, Degradation Product 25 [lysosome] + 6.32164 prot_Q3THQ0 [cytoplasm] => N-Acetyl-D-Glucosamine [lysosome] + Keratan Sulfate I, Degradation Product 26 [lysosome]
   Genes: Hexa
   MetaNetX MNXR101815

90. Beta-N-acetylhexosaminidase, lysosomal
   H2O [lysosome] + Keratan Sulfate I, Degradation Product 25 [lysosome] + 6.38221 prot_Q3TXR9 [cytoplasm] => N-Acetyl-D-Glucosamine [lysosome] + Keratan Sulfate I, Degradation Product 26 [lysosome]
   Genes: Hexb
   MetaNetX MNXR101815

91. N-acetylglucosamine-6-sulfatase, lysosomal (reversible)
   H+ [lysosome] + Keratan Sulfate I, Degradation Product 28 [lysosome] + 0.291515 prot_A0A1W2P6W9 [cytoplasm] + Sulfate [lysosome] => H2O [lysosome] + Keratan Sulfate I, Degradation Product 27 [lysosome]
   Genes: Gns
   MetaNetX MNXR104217

92. N-acetylglucosamine-6-sulfatase, lysosomal
   H2O [lysosome] + Keratan Sulfate I, Degradation Product 27 [lysosome] + 0.291515 prot_A0A1W2P6W9 [cytoplasm] => H+ [lysosome] + Keratan Sulfate I, Degradation Product 28 [lysosome] + Sulfate [lysosome]
   Genes: Gns
   MetaNetX MNXR104217

93. Beta-N-acetylhexosaminidase, lysosomal
   H2O [lysosome] + Keratan Sulfate I, Degradation Product 28 [lysosome] + 6.32164 prot_Q3THQ0 [cytoplasm] => N-Acetyl-D-Glucosamine [lysosome] + Keratan Sulfate I, Degradation Product 29 [lysosome]
   Genes: Hexa
   MetaNetX MNXR101816

94. Beta-N-acetylhexosaminidase, lysosomal
   H2O [lysosome] + Keratan Sulfate I, Degradation Product 28 [lysosome] + 6.38221 prot_Q3TXR9 [cytoplasm] => N-Acetyl-D-Glucosamine [lysosome] + Keratan Sulfate I, Degradation Product 29 [lysosome]
   Genes: Hexb
   MetaNetX MNXR101816

95. Beta-N-acetylhexosaminidase, lysosomal
   H2O [lysosome] + Keratan Sulfate I, Degradation Product 28 [lysosome] + 6.32164 prot_Q3THQ0 [cytoplasm] + 6.38221 prot_Q3TXR9 [cytoplasm] => N-Acetyl-D-Glucosamine [lysosome] + Keratan Sulfate I, Degradation Product 29 [lysosome]
   Genes: Hexa and Hexb
   MetaNetX MNXR101816

96. N-acetylglucosamine-6-sulfatase, lysosomal (reversible)
   H+ [lysosome] + Keratan Sulfate I, Degradation Product 31 [lysosome] + 0.291515 prot_A0A1W2P6W9 [cytoplasm] + Sulfate [lysosome] => H2O [lysosome] + Keratan Sulfate I, Degradation Product 30 [lysosome]
   Genes: Gns
   MetaNetX MNXR104218

97. N-acetylglucosamine-6-sulfatase, lysosomal
   H2O [lysosome] + Keratan Sulfate I, Degradation Product 30 [lysosome] + 0.291515 prot_A0A1W2P6W9 [cytoplasm] => H+ [lysosome] + Keratan Sulfate I, Degradation Product 31 [lysosome] + Sulfate [lysosome]
   Genes: Gns
   MetaNetX MNXR104218

98. Beta-N-acetylhexosaminidase, lysosomal
   H2O [lysosome] + Keratan Sulfate I, Degradation Product 31 [lysosome] + 6.32164 prot_Q3THQ0 [cytoplasm] => N-Acetyl-D-Glucosamine [lysosome] + Keratan Sulfate I, Degradation Product 32 [lysosome]
   Genes: Hexa
   MetaNetX MNXR101817

99. Beta-N-acetylhexosaminidase, lysosomal
   H2O [lysosome] + Keratan Sulfate I, Degradation Product 31 [lysosome] + 6.32164 prot_Q3THQ0 [cytoplasm] + 6.38221 prot_Q3TXR9 [cytoplasm] => N-Acetyl-D-Glucosamine [lysosome] + Keratan Sulfate I, Degradation Product 32 [lysosome]
   Genes: Hexa and Hexb
   MetaNetX MNXR101817

100. N-acetylglucosamine-6-sulfatase, lysosomal (reversible)
   H+ [lysosome] + Keratan Sulfate I, Degradation Product 34 [lysosome] + 0.291515 prot_A0A1W2P6W9 [cytoplasm] + Sulfate [lysosome] => H2O [lysosome] + Keratan Sulfate I, Degradation Product 33 [lysosome]
   Genes: Gns
   MetaNetX MNXR104220

101. N-acetylglucosamine-6-sulfatase, lysosomal
   H2O [lysosome] + Keratan Sulfate I, Degradation Product 33 [lysosome] + 0.291515 prot_A0A1W2P6W9 [cytoplasm] => H+ [lysosome] + Keratan Sulfate I, Degradation Product 34 [lysosome] + Sulfate [lysosome]
   Genes: Gns
   MetaNetX MNXR104220

102. Beta-N-acetylhexosaminidase, lysosomal
   H2O [lysosome] + Keratan Sulfate I, Degradation Product 34 [lysosome] + 6.32164 prot_Q3THQ0 [cytoplasm] + 6.38221 prot_Q3TXR9 [cytoplasm] => N-Acetyl-D-Glucosamine [lysosome] + Keratan Sulfate I, Degradation Product 35 [lysosome]
   Genes: Hexa and Hexb
   MetaNetX MNXR101818

103. Beta-N-acetylhexosaminidase, lysosomal
   H2O [lysosome] + Keratan Sulfate I, Degradation Product 34 [lysosome] + 6.32164 prot_Q3THQ0 [cytoplasm] => N-Acetyl-D-Glucosamine [lysosome] + Keratan Sulfate I, Degradation Product 35 [lysosome]
   Genes: Hexa
   MetaNetX MNXR101818

104. Beta-N-acetylhexosaminidase, lysosomal
   H2O [lysosome] + Keratan Sulfate I, Degradation Product 34 [lysosome] + 6.38221 prot_Q3TXR9 [cytoplasm] => N-Acetyl-D-Glucosamine [lysosome] + Keratan Sulfate I, Degradation Product 35 [lysosome]
   Genes: Hexb
   MetaNetX MNXR101818

105. N-acetylglucosamine-6-sulfatase, lysosomal (reversible)
   H+ [lysosome] + Keratan Sulfate I, Degradation Product 37 [lysosome] + 0.291515 prot_A0A1W2P6W9 [cytoplasm] + Sulfate [lysosome] => H2O [lysosome] + Keratan Sulfate I, Degradation Product 36 [lysosome]
   Genes: Gns
   MetaNetX MNXR104221

106. N-acetylglucosamine-6-sulfatase, lysosomal
   H2O [lysosome] + Keratan Sulfate I, Degradation Product 36 [lysosome] + 0.291515 prot_A0A1W2P6W9 [cytoplasm] => H+ [lysosome] + Keratan Sulfate I, Degradation Product 37 [lysosome] + Sulfate [lysosome]
   Genes: Gns
   MetaNetX MNXR104221

107. Beta-N-acetylhexosaminidase, lysosomal
   H2O [lysosome] + Keratan Sulfate I, Degradation Product 37 [lysosome] + 6.32164 prot_Q3THQ0 [cytoplasm] + 6.38221 prot_Q3TXR9 [cytoplasm] => N-Acetyl-D-Glucosamine [lysosome] + Keratan Sulfate I, Degradation Product 38 [lysosome]
   Genes: Hexa and Hexb
   MetaNetX MNXR101820

108. Beta-N-acetylhexosaminidase, lysosomal
   H2O [lysosome] + Keratan Sulfate I, Degradation Product 37 [lysosome] + 6.32164 prot_Q3THQ0 [cytoplasm] => N-Acetyl-D-Glucosamine [lysosome] + Keratan Sulfate I, Degradation Product 38 [lysosome]
   Genes: Hexa
   MetaNetX MNXR101820

109. Beta-N-acetylhexosaminidase, lysosomal
   H2O [lysosome] + Keratan Sulfate I, Degradation Product 37 [lysosome] + 6.38221 prot_Q3TXR9 [cytoplasm] => N-Acetyl-D-Glucosamine [lysosome] + Keratan Sulfate I, Degradation Product 38 [lysosome]
   Genes: Hexb
   MetaNetX MNXR101820

110. Galactose-6-sulfate sulfatase, lysosomal (reversible)
   H+ [lysosome] + Keratan Sulfate Ii (Core 2-Linked), Degradation Product 2 [lysosome] + 0.00373726 prot_A2A5J8 [cytoplasm] + 0.00697039 prot_O35657 [cytoplasm] + 0.0114302 prot_Q3TAW7 [cytoplasm] + 0.00901535 prot_Q571E4 [cytoplasm] + Sulfate [lysosome] => H2O [lysosome] + Keratan Sulfate Ii (Core 2-Linked), Degradation Product 1 [lysosome]
   Genes: Ctsa and Glb1 and Galns and Neu1
   MetaNetX MNXR104222

111. Galactose-6-sulfate sulfatase, lysosomal
   H2O [lysosome] + Keratan Sulfate Ii (Core 2-Linked), Degradation Product 1 [lysosome] + 0.00373726 prot_A2A5J8 [cytoplasm] + 0.00697039 prot_O35657 [cytoplasm] + 0.0114302 prot_Q3TAW7 [cytoplasm] + 0.00901535 prot_Q571E4 [cytoplasm] => H+ [lysosome] + Keratan Sulfate Ii (Core 2-Linked), Degradation Product 2 [lysosome] + Sulfate [lysosome]
   Genes: Ctsa and Glb1 and Galns and Neu1
   MetaNetX MNXR104222

112. Beta-galactosidase, lysosomal
   2 H2O [lysosome] + Keratan Sulfate Ii (Core 2-Linked), Degradation Product 2 [lysosome] + 0.00373726 prot_A2A5J8 [cytoplasm] + 0.00697039 prot_O35657 [cytoplasm] + 0.0114302 prot_Q3TAW7 [cytoplasm] + 0.00901535 prot_Q571E4 [cytoplasm] => 2 D-Galactose [lysosome] + Keratan Sulfate Ii (Core 2-Linked), Degradation Product 3 [lysosome]
   Genes: Ctsa and Glb1 and Galns and Neu1
   MetaNetX MNXR99940

113. Beta-N-acetylhexosaminidase A, lysosomal
   2 H2O [lysosome] + Keratan Sulfate Ii (Core 2-Linked), Degradation Product 3 [lysosome] + 6.32164 prot_Q3THQ0 [cytoplasm] => N-Acetyl-D-Glucosamine [lysosome] + H+ [lysosome] + Keratan Sulfate Ii (Core 2-Linked), Degradation Product 5 [lysosome] + Sulfate [lysosome]
   Genes: Hexa
   MetaNetX MNXR101847

114. Beta-galactosidase, lysosomal
   H2O [lysosome] + Keratan Sulfate Ii (Core 2-Linked), Degradation Product 5 [lysosome] + 0.00373726 prot_A2A5J8 [cytoplasm] + 0.00697039 prot_O35657 [cytoplasm] + 0.0114302 prot_Q3TAW7 [cytoplasm] + 0.00901535 prot_Q571E4 [cytoplasm] => D-Galactose [lysosome] + Keratan Sulfate Ii (Core 2-Linked), Degradation Product 6 [lysosome]
   Genes: Ctsa and Glb1 and Galns and Neu1
   MetaNetX MNXR99941

115. Beta-N-acetylhexosaminidase A, lysosomal
   2 H2O [lysosome] + Keratan Sulfate Ii (Core 2-Linked), Degradation Product 6 [lysosome] + 6.32164 prot_Q3THQ0 [cytoplasm] => N-Acetyl-D-Glucosamine [lysosome] + H+ [lysosome] + Keratan Sulfate Ii (Core 2-Linked), Degradation Product 8 [lysosome] + Sulfate [lysosome]
   Genes: Hexa
   MetaNetX MNXR101848

116. Beta-galactosidase, lysosomal
   H2O [lysosome] + Keratan Sulfate Ii (Core 2-Linked), Degradation Product 8 [lysosome] + 0.00373726 prot_A2A5J8 [cytoplasm] + 0.00697039 prot_O35657 [cytoplasm] + 0.0114302 prot_Q3TAW7 [cytoplasm] + 0.00901535 prot_Q571E4 [cytoplasm] => D-Galactose [lysosome] + Keratan Sulfate Ii (Core 2-Linked), Degradation Product 9 [lysosome]
   Genes: Ctsa and Glb1 and Galns and Neu1
   MetaNetX MNXR99942

117. Beta-N-acetylhexosaminidase, lysosomal
   H2O [lysosome] + Keratan Sulfate Ii (Core 2-Linked), Degradation Product 9 [lysosome] + 6.32164 prot_Q3THQ0 [cytoplasm] + 6.38221 prot_Q3TXR9 [cytoplasm] => N-Acetyl-D-Glucosamine [lysosome] + F1Alpha [lysosome]
   Genes: Hexa and Hexb
   MetaNetX MNXR101825

118. Beta-galactosidase, lysosomal
   F1Alpha [lysosome] + H2O [lysosome] + 0.0268915 prot_A2A5J8 [cytoplasm] + 0.0501556 prot_O35657 [cytoplasm] + 0.0822459 prot_Q3TAW7 [cytoplasm] + 0.0648701 prot_Q571E4 [cytoplasm] => Core 6 [lysosome] + D-Galactose [lysosome]
   Genes: Ctsa and Glb1 and Galns and Neu1
   MetaNetX MNXR99943

119. N-acetylglucosaminidase, lysosomal
   Core 6 [lysosome] + H2O [lysosome] + 0.912804 prot_standard [cytoplasm] => Tn Antigen [lysosome] + N-Acetyl-D-Glucosamine [lysosome]
   MetaNetX MNXR101903

120. Alpha-N-Acetylgalactosaminidase
   Tn Antigen [lysosome] + H+ [lysosome] + 0.804959 prot_Q9QWR8 [cytoplasm] + Uridine Diphosphate [lysosome] => Protein-Linked Serine Residue (Glycosaminoglycan Attachment Site) [lysosome] + Uridine-5'-Diphosphate-N-Acetyl-D-Galactosamine [lysosome]
   Genes: Naga

121. N-acetylgalactosaminidase, alpha-
   Tn Antigen [lysosome] + H+ [lysosome] + 0.804959 prot_Q9QWR8 [cytoplasm] + Uridine Diphosphate [lysosome] => Protein-Linked Serine Or Threonine Residue (O-Glycosylation Site) [lysosome] + Uridine-5'-Diphosphate-N-Acetyl-D-Galactosamine [lysosome]
   Genes: Naga
   MetaNetX MNXR100001

122. Beta-galactosidase, lysosomal
   F1Alpha [lysosome] + H2O [lysosome] + 0.0268915 prot_A2A5J8 [cytoplasm] + 0.0822459 prot_Q3TAW7 [cytoplasm] => Core 6 [lysosome] + D-Galactose [lysosome]
   Genes: Ctsa and Glb1
   MetaNetX MNXR99943

123. Beta-N-acetylhexosaminidase, lysosomal
   H2O [lysosome] + Keratan Sulfate Ii (Core 2-Linked), Degradation Product 9 [lysosome] + 6.32164 prot_Q3THQ0 [cytoplasm] => N-Acetyl-D-Glucosamine [lysosome] + F1Alpha [lysosome]
   Genes: Hexa
   MetaNetX MNXR101825

124. Beta-N-acetylhexosaminidase, lysosomal
   H2O [lysosome] + Keratan Sulfate Ii (Core 2-Linked), Degradation Product 9 [lysosome] + 6.38221 prot_Q3TXR9 [cytoplasm] => N-Acetyl-D-Glucosamine [lysosome] + F1Alpha [lysosome]
   Genes: Hexb
   MetaNetX MNXR101825

125. Beta-galactosidase, lysosomal
   H2O [lysosome] + Keratan Sulfate Ii (Core 2-Linked), Degradation Product 8 [lysosome] + 0.00373726 prot_A2A5J8 [cytoplasm] + 0.0114302 prot_Q3TAW7 [cytoplasm] => D-Galactose [lysosome] + Keratan Sulfate Ii (Core 2-Linked), Degradation Product 9 [lysosome]
   Genes: Ctsa and Glb1
   MetaNetX MNXR99942

126. N-acetylglucosamine-6-sulfatase, lysosomal (reversible)
   H+ [lysosome] + Keratan Sulfate Ii (Core 2-Linked), Degradation Product 4 [lysosome] + 0.291515 prot_A0A1W2P6W9 [cytoplasm] + Sulfate [lysosome] => H2O [lysosome] + Keratan Sulfate Ii (Core 2-Linked), Degradation Product 3 [lysosome]
   Genes: Gns
   MetaNetX MNXR104223

127. Beta-N-acetylhexosaminidase A, lysosomal
   2 H2O [lysosome] + Keratan Sulfate Ii (Core 2-Linked), Degradation Product 3 [lysosome] + 6.32164 prot_Q3THQ0 [cytoplasm] + 6.38221 prot_Q3TXR9 [cytoplasm] => N-Acetyl-D-Glucosamine [lysosome] + H+ [lysosome] + Keratan Sulfate Ii (Core 2-Linked), Degradation Product 5 [lysosome] + Sulfate [lysosome]
   Genes: Hexa and Hexb
   MetaNetX MNXR101847

128. Beta-galactosidase, lysosomal
   H2O [lysosome] + Keratan Sulfate Ii (Core 2-Linked), Degradation Product 5 [lysosome] + 0.00373726 prot_A2A5J8 [cytoplasm] + 0.0114302 prot_Q3TAW7 [cytoplasm] => D-Galactose [lysosome] + Keratan Sulfate Ii (Core 2-Linked), Degradation Product 6 [lysosome]
   Genes: Ctsa and Glb1
   MetaNetX MNXR99941

129. Beta-N-acetylhexosaminidase A, lysosomal
   2 H2O [lysosome] + Keratan Sulfate Ii (Core 2-Linked), Degradation Product 6 [lysosome] + 6.32164 prot_Q3THQ0 [cytoplasm] + 6.38221 prot_Q3TXR9 [cytoplasm] => N-Acetyl-D-Glucosamine [lysosome] + H+ [lysosome] + Keratan Sulfate Ii (Core 2-Linked), Degradation Product 8 [lysosome] + Sulfate [lysosome]
   Genes: Hexa and Hexb
   MetaNetX MNXR101848

130. N-acetylglucosamine-6-sulfatase, lysosomal (reversible)
   H+ [lysosome] + Keratan Sulfate Ii (Core 2-Linked), Degradation Product 7 [lysosome] + 0.291515 prot_A0A1W2P6W9 [cytoplasm] + Sulfate [lysosome] => H2O [lysosome] + Keratan Sulfate Ii (Core 2-Linked), Degradation Product 6 [lysosome]
   Genes: Gns
   MetaNetX MNXR104224

131. N-acetylglucosamine-6-sulfatase, lysosomal
   H2O [lysosome] + Keratan Sulfate Ii (Core 2-Linked), Degradation Product 6 [lysosome] + 0.291515 prot_A0A1W2P6W9 [cytoplasm] => H+ [lysosome] + Keratan Sulfate Ii (Core 2-Linked), Degradation Product 7 [lysosome] + Sulfate [lysosome]
   Genes: Gns
   MetaNetX MNXR104224

132. Beta-N-acetylhexosaminidase, lysosomal
   H2O [lysosome] + Keratan Sulfate Ii (Core 2-Linked), Degradation Product 7 [lysosome] + 6.32164 prot_Q3THQ0 [cytoplasm] => N-Acetyl-D-Glucosamine [lysosome] + Keratan Sulfate Ii (Core 2-Linked), Degradation Product 8 [lysosome]
   Genes: Hexa
   MetaNetX MNXR101824

133. Beta-N-acetylhexosaminidase, lysosomal
   H2O [lysosome] + Keratan Sulfate Ii (Core 2-Linked), Degradation Product 7 [lysosome] + 6.38221 prot_Q3TXR9 [cytoplasm] => N-Acetyl-D-Glucosamine [lysosome] + Keratan Sulfate Ii (Core 2-Linked), Degradation Product 8 [lysosome]
   Genes: Hexb
   MetaNetX MNXR101824

134. Beta-N-acetylhexosaminidase, lysosomal
   H2O [lysosome] + Keratan Sulfate Ii (Core 2-Linked), Degradation Product 7 [lysosome] + 6.32164 prot_Q3THQ0 [cytoplasm] + 6.38221 prot_Q3TXR9 [cytoplasm] => N-Acetyl-D-Glucosamine [lysosome] + Keratan Sulfate Ii (Core 2-Linked), Degradation Product 8 [lysosome]
   Genes: Hexa and Hexb
   MetaNetX MNXR101824

135. Galactose-6-sulfate sulfatase, lysosomal (reversible)
   H+ [lysosome] + Keratan Sulfate Ii (Core 4-Linked), Degradation Product 2 [lysosome] + 0.00373726 prot_A2A5J8 [cytoplasm] + 0.00697039 prot_O35657 [cytoplasm] + 0.0114302 prot_Q3TAW7 [cytoplasm] + 0.00901535 prot_Q571E4 [cytoplasm] + Sulfate [lysosome] => H2O [lysosome] + Keratan Sulfate Ii (Core 4-Linked), Degradation Product 1 [lysosome]
   Genes: Ctsa and Glb1 and Galns and Neu1
   MetaNetX MNXR104225

136. Galactose-6-sulfate sulfatase, lysosomal
   H2O [lysosome] + Keratan Sulfate Ii (Core 4-Linked), Degradation Product 1 [lysosome] + 0.00373726 prot_A2A5J8 [cytoplasm] + 0.00697039 prot_O35657 [cytoplasm] + 0.0114302 prot_Q3TAW7 [cytoplasm] + 0.00901535 prot_Q571E4 [cytoplasm] => H+ [lysosome] + Keratan Sulfate Ii (Core 4-Linked), Degradation Product 2 [lysosome] + Sulfate [lysosome]
   Genes: Ctsa and Glb1 and Galns and Neu1
   MetaNetX MNXR104225

137. Beta-galactosidase, lysosomal
   2 H2O [lysosome] + Keratan Sulfate Ii (Core 4-Linked), Degradation Product 2 [lysosome] + 0.00373726 prot_A2A5J8 [cytoplasm] + 0.00697039 prot_O35657 [cytoplasm] + 0.0114302 prot_Q3TAW7 [cytoplasm] + 0.00901535 prot_Q571E4 [cytoplasm] => 2 D-Galactose [lysosome] + Keratan Sulfate Ii (Core 4-Linked), Degradation Product 3 [lysosome]
   Genes: Ctsa and Glb1 and Galns and Neu1
   MetaNetX MNXR99945

138. Beta-N-acetylhexosaminidase A, lysosomal
   3 H2O [lysosome] + Keratan Sulfate Ii (Core 4-Linked), Degradation Product 3 [lysosome] + 6.32164 prot_Q3THQ0 [cytoplasm] => 2 N-Acetyl-D-Glucosamine [lysosome] + H+ [lysosome] + Keratan Sulfate Ii (Core 2-Linked), Degradation Product 5 [lysosome] + Sulfate [lysosome]
   Genes: Hexa
   MetaNetX MNXR101849

139. N-acetylglucosamine-6-sulfatase, lysosomal (reversible)
   H+ [lysosome] + Keratan Sulfate Ii (Core 4-Linked), Degradation Product 4 [lysosome] + 0.291515 prot_A0A1W2P6W9 [cytoplasm] + Sulfate [lysosome] => H2O [lysosome] + Keratan Sulfate Ii (Core 4-Linked), Degradation Product 3 [lysosome]
   Genes: Gns
   MetaNetX MNXR104226

140. Beta-N-acetylhexosaminidase A, lysosomal
   3 H2O [lysosome] + Keratan Sulfate Ii (Core 4-Linked), Degradation Product 3 [lysosome] + 6.32164 prot_Q3THQ0 [cytoplasm] + 6.38221 prot_Q3TXR9 [cytoplasm] => 2 N-Acetyl-D-Glucosamine [lysosome] + H+ [lysosome] + Keratan Sulfate Ii (Core 2-Linked), Degradation Product 5 [lysosome] + Sulfate [lysosome]
   Genes: Hexa and Hexb
   MetaNetX MNXR101849

141. N-acetylglucosamine-6-sulfatase, lysosomal
   H2O [lysosome] + Keratan Sulfate Ii (Core 4-Linked), Degradation Product 3 [lysosome] + 0.291515 prot_A0A1W2P6W9 [cytoplasm] => H+ [lysosome] + Keratan Sulfate Ii (Core 4-Linked), Degradation Product 4 [lysosome] + Sulfate [lysosome]
   Genes: Gns
   MetaNetX MNXR104226

142. Beta-N-acetylhexosaminidase, lysosomal
   2 H2O [lysosome] + Keratan Sulfate Ii (Core 4-Linked), Degradation Product 4 [lysosome] + 6.32164 prot_Q3THQ0 [cytoplasm] + 6.38221 prot_Q3TXR9 [cytoplasm] => 2 N-Acetyl-D-Glucosamine [lysosome] + Keratan Sulfate Ii (Core 2-Linked), Degradation Product 5 [lysosome]
   Genes: Hexa and Hexb
   MetaNetX MNXR101826

143. Beta-N-acetylhexosaminidase, lysosomal
   2 H2O [lysosome] + Keratan Sulfate Ii (Core 4-Linked), Degradation Product 4 [lysosome] + 6.32164 prot_Q3THQ0 [cytoplasm] => 2 N-Acetyl-D-Glucosamine [lysosome] + Keratan Sulfate Ii (Core 2-Linked), Degradation Product 5 [lysosome]
   Genes: Hexa
   MetaNetX MNXR101826

144. Beta-N-acetylhexosaminidase, lysosomal
   2 H2O [lysosome] + Keratan Sulfate Ii (Core 4-Linked), Degradation Product 4 [lysosome] + 6.38221 prot_Q3TXR9 [cytoplasm] => 2 N-Acetyl-D-Glucosamine [lysosome] + Keratan Sulfate Ii (Core 2-Linked), Degradation Product 5 [lysosome]
   Genes: Hexb
   MetaNetX MNXR101826

145. Beta-galactosidase, lysosomal
   2 H2O [lysosome] + Keratan Sulfate Ii (Core 4-Linked), Degradation Product 2 [lysosome] + 0.00373726 prot_A2A5J8 [cytoplasm] + 0.0114302 prot_Q3TAW7 [cytoplasm] => 2 D-Galactose [lysosome] + Keratan Sulfate Ii (Core 4-Linked), Degradation Product 3 [lysosome]
   Genes: Ctsa and Glb1
   MetaNetX MNXR99945

146. N-acetylglucosamine-6-sulfatase, lysosomal
   H2O [lysosome] + Keratan Sulfate Ii (Core 2-Linked), Degradation Product 3 [lysosome] + 0.291515 prot_A0A1W2P6W9 [cytoplasm] => H+ [lysosome] + Keratan Sulfate Ii (Core 2-Linked), Degradation Product 4 [lysosome] + Sulfate [lysosome]
   Genes: Gns
   MetaNetX MNXR104223

147. Beta-N-acetylhexosaminidase, lysosomal
   H2O [lysosome] + Keratan Sulfate Ii (Core 2-Linked), Degradation Product 4 [lysosome] + 6.32164 prot_Q3THQ0 [cytoplasm] + 6.38221 prot_Q3TXR9 [cytoplasm] => N-Acetyl-D-Glucosamine [lysosome] + Keratan Sulfate Ii (Core 2-Linked), Degradation Product 5 [lysosome]
   Genes: Hexa and Hexb
   MetaNetX MNXR101823

148. Beta-N-acetylhexosaminidase, lysosomal
   H2O [lysosome] + Keratan Sulfate Ii (Core 2-Linked), Degradation Product 4 [lysosome] + 6.32164 prot_Q3THQ0 [cytoplasm] => N-Acetyl-D-Glucosamine [lysosome] + Keratan Sulfate Ii (Core 2-Linked), Degradation Product 5 [lysosome]
   Genes: Hexa
   MetaNetX MNXR101823

149. Beta-N-acetylhexosaminidase, lysosomal
   H2O [lysosome] + Keratan Sulfate Ii (Core 2-Linked), Degradation Product 4 [lysosome] + 6.38221 prot_Q3TXR9 [cytoplasm] => N-Acetyl-D-Glucosamine [lysosome] + Keratan Sulfate Ii (Core 2-Linked), Degradation Product 5 [lysosome]
   Genes: Hexb
   MetaNetX MNXR101823

150. Beta-galactosidase, lysosomal
   2 H2O [lysosome] + Keratan Sulfate Ii (Core 2-Linked), Degradation Product 2 [lysosome] + 0.00373726 prot_A2A5J8 [cytoplasm] + 0.0114302 prot_Q3TAW7 [cytoplasm] => 2 D-Galactose [lysosome] + Keratan Sulfate Ii (Core 2-Linked), Degradation Product 3 [lysosome]
   Genes: Ctsa and Glb1
   MetaNetX MNXR99940

151. N-acetylglucosamine-6-sulfatase, lysosomal
   H2O [lysosome] + Keratan Sulfate I, Degradation Product 6 [lysosome] + 0.291515 prot_A0A1W2P6W9 [cytoplasm] => H+ [lysosome] + Keratan Sulfate I, Degradation Product 7 [lysosome] + Sulfate [lysosome]
   Genes: Gns
   MetaNetX MNXR104210

152. Beta-N-acetylhexosaminidase, lysosomal
   2 H2O [lysosome] + Keratan Sulfate I, Degradation Product 7 [lysosome] + 6.32164 prot_Q3THQ0 [cytoplasm] => 2 N-Acetyl-D-Glucosamine [lysosome] + Keratan Sulfate I, Degradation Product 8 [lysosome]
   Genes: Hexa
   MetaNetX MNXR101809

153. Beta-N-acetylhexosaminidase, lysosomal
   2 H2O [lysosome] + Keratan Sulfate I, Degradation Product 7 [lysosome] + 6.38221 prot_Q3TXR9 [cytoplasm] => 2 N-Acetyl-D-Glucosamine [lysosome] + Keratan Sulfate I, Degradation Product 8 [lysosome]
   Genes: Hexb
   MetaNetX MNXR101809

154. Beta-N-acetylhexosaminidase, lysosomal
   2 H2O [lysosome] + Keratan Sulfate I, Degradation Product 7 [lysosome] + 6.32164 prot_Q3THQ0 [cytoplasm] + 6.38221 prot_Q3TXR9 [cytoplasm] => 2 N-Acetyl-D-Glucosamine [lysosome] + Keratan Sulfate I, Degradation Product 8 [lysosome]
   Genes: Hexa and Hexb
   MetaNetX MNXR101809

155. Beta-galactosidase, lysosomal
   2 H2O [lysosome] + Keratan Sulfate I, Degradation Product 5 [lysosome] + 0.00373726 prot_A2A5J8 [cytoplasm] + 0.0114302 prot_Q3TAW7 [cytoplasm] => 2 D-Galactose [lysosome] + Keratan Sulfate I, Degradation Product 6 [lysosome]
   Genes: Ctsa and Glb1
   MetaNetX MNXR99946

156. Sialidase, lysosomal
   H2O [lysosome] + Keratan Sulfate Ii (Core 2-Linked) [lysosome] + 0.00373726 prot_A2A5J8 [cytoplasm] + 0.00697039 prot_O35657 [cytoplasm] + 0.0114302 prot_Q3TAW7 [cytoplasm] + 0.00901535 prot_Q571E4 [cytoplasm] => N-Acetylneuraminate [lysosome] + Keratan Sulfate Ii (Core 2-Linked), Degradation Product 1 [lysosome]
   Genes: Ctsa and Glb1 and Galns and Neu1
   MetaNetX MNXR104387

157. Sialidase, lysosomal
   H2O [lysosome] + Keratan Sulfate Ii (Core 4-Linked) [lysosome] + 0.00373726 prot_A2A5J8 [cytoplasm] + 0.00697039 prot_O35657 [cytoplasm] + 0.0114302 prot_Q3TAW7 [cytoplasm] + 0.00901535 prot_Q571E4 [cytoplasm] => N-Acetylneuraminate [lysosome] + Keratan Sulfate Ii (Core 4-Linked), Degradation Product 1 [lysosome]
   Genes: Ctsa and Glb1 and Galns and Neu1
   MetaNetX MNXR104388